Path2Models BMID000000141376: Lysine biosynthesis
Organism: Phenylobacterium zucineum (strain HLK1)
15 reactions and 14 genes.
The model assigns no subsystems; reactions are grouped by the KEGG pathway of their KEGG reaction, so a group may be only a fragment of its pathway. Arrows are two-way because the pipeline did not curate directions.

- ATP + L-aspartate(1-) <-> 4-phosphonato-L-aspartic acid(2-) + ADP in the intracellular. ATP:L-aspartate 4-phosphotransferase (EC 2.7.2.4), encoded by PHZ_c0841 or PHZ_c1339. KEGG R00480.
- H(+) + 4-phosphonato-L-aspartic acid(2-) + NADPH <-> L-aspartate 4-semialdehyde + NADP(+) + phosphate in the intracellular. L-Aspartate-4-semialdehyde:NADP+ oxidoreductase (phosphorylating) (EC 1.2.1.11), encoded by PHZ_c0099. KEGG R02291.
- H(+) + NADH(2-) + L-aspartate 4-semialdehyde <-> L-homoserine zwitterion + NAD(+) in the intracellular. L-Homoserine:NAD+ oxidoreductase (EC 1.1.1.3), encoded by PHZ_c1643. KEGG R01773.
- H(+) + L-aspartate 4-semialdehyde + NADPH <-> L-homoserine zwitterion + NADP(+) in the intracellular. L-homoserine:NADP+ oxidoreductase (EC 1.1.1.3), encoded by PHZ_c1643. KEGG R01775.
- H(+) + NADPH + (S)-2,3-dihydrodipicolinate <-> (S)-2,3,4,5-tetrahydrodipicolinate(2-) + NADP(+) in the intracellular. 2,3,4,5-Tetrahydrodipicolinate:NADP+ oxidoreductase (EC 1.3.1.26), encoded by PHZ_c3421. KEGG R04199.
- H(+) + NADH(2-) + (S)-2,3-dihydrodipicolinate <-> (S)-2,3,4,5-tetrahydrodipicolinate(2-) + NAD(+) in the intracellular. 2,3,4,5-Tetrahydrodipicolinate:NAD+ oxidoreductase (EC 1.3.1.26), encoded by PHZ_c3421. KEGG R04198.
- H2O + (S)-2,3,4,5-tetrahydrodipicolinate(2-) + succinyl-CoA(5-) <-> CoA + L-2-succinylamino-6-oxoheptanedioate(3-) in the intracellular. Succinyl-CoA:2,3,4,5-tetrahydropyridine-2,6-dicarboxylate N-succinyltransferase (EC 2.3.1.117), encoded by PHZ_c0384. KEGG R04365.
- L-2-succinylamino-6-oxoheptanedioate(3-) + L-glutamate <-> N-(3-carboxylatopropionyl)-LL-2,6-diaminopimelate(2-) + 2-oxoglutarate in the intracellular. N-Succinyl-L-2,6-diaminoheptanedioate:2-oxoglutarate amino-transferase (EC 2.6.1.17), encoded by PHZ_c2939. KEGG R04475.
- succinate(2-) + (2S,6S)-2,6-diaminopimelic acid dizwitterion <-> N-(3-carboxylatopropionyl)-LL-2,6-diaminopimelate(2-) + H2O in the intracellular. N-Succinyl-LL-2,6-diaminoheptanedioate amidohydrolase (EC 3.5.1.18), encoded by PHZ_c0379. KEGG R02734.
- pyruvate + L-aspartate 4-semialdehyde <-> H(+) + H2O + (4S)-4-hydroxy-2,3,4,5-tetrahydro-(2S)-dipicolinate in the intracellular. L-aspartate-4-semialdehyde hydro-lyase [adding pyruvate and cyclizing; (2S,4S)-4-hydroxy-2,3,4,5-tetrahydrodipicolinate-forming] (EC 4.3.3.-, 4.3.3.7), encoded by PHZ_c1890. KEGG R10147.
- H(+) + UDP-N-acetylmuramoyl-L-alanyl-D-glutamyl-6-carboxy-L-lysyl-D-alanyl-D-alanine + ADP + phosphate <-> UDP-N-acetylmuramoyl-L-alanyl-D-gamma-glutamyl-meso-2,6-diaminoheptanedioate(4-) + ATP + D-alanyl-D-alanine in the intracellular. UDP-N-acetylmuramoyl-L-alanyl-D-glutamyl-meso-2,6-diaminoheptanedioate:D-alanyl-D-alanine ligase(ADP-forming) (EC 6.3.2.10, 6.3.2.15), encoded by PHZ_c2327. KEGG R04617.
- H(+) + UDP-N-acetylmuramoyl-L-alanyl-D-gamma-glutamyl-meso-2,6-diaminoheptanedioate(4-) + ADP + phosphate <-> ATP + meso-2,6-diaminopimelic acid dizwitterion + UDP-N-acetylmuramoyl-L-alanyl-D-glutamate(4-) in the intracellular. UDP-N-acetylmuramoyl-L-alanyl-D-glutamate:(L)-meso-2,6-diaminoheptanedioate gamma-ligase (ADP-forming) (EC 6.3.2.13), encoded by PHZ_c2328. KEGG R02788.
- (2S,6S)-2,6-diaminopimelic acid dizwitterion <-> meso-2,6-diaminopimelic acid dizwitterion in the intracellular. LL-2,6-Diaminoheptanedioate 2-epimerase (EC 5.1.1.7), encoded by PHZ_c0127. KEGG R02735.
- H(+) + meso-2,6-diaminopimelic acid dizwitterion <-> CO(2) + L-lysinium(1+) in the intracellular. meso-2,6-diaminoheptanedioate carboxy-lyase (L-lysine-forming) (EC 4.1.1.20), encoded by PHZ_c0634. KEGG R00451.
- H2O + but-1-ene-1,2,4-tricarboxylate <-> (2R)-homocitrate in the intracellular. 2-Hydroxybutane-1,2,4-tricarboxylate hydro-lyase (EC 4.2.1.114, 4.2.1.36, 4.2.1.79), encoded by PHZ_c0141. KEGG R03444.